A KEGG organism pathway
Organism: Methanoculleus bourgensis MS2 (Prokaryotes > Archaea > Methanobacteriota > Methanoculleus)
Projected from a reference pathway through KEGG orthologs, so not all of it need apply to this organism.

## Reactions
* UDP-D-galactose + alpha-Glc-DAG => GalGlc-DAG. UDP-D-galactose + alpha-Glc-DAG <=> UDP + GalGlc-DAG (R12903, EC 2.4.1.-). Catalysed by 1,2-diacylglycerol-3-alpha-glucose alpha-1,2-galactosyltransferase: BN140_2214.

This pathway is Teichoic acid biosynthesis - Methanoculleus bourgensis MS2.
KEGG pathway mbg00552
Class: Metabolism > Glycan biosynthesis and metabolism

Teichoic acids (TAs) are a class of cell surface glycopolymers found in the cell wall of Gram-positive bacteria. They are anionic polymers consisting of glycerol phosphate (GroP) or ribitol phosphate (RboP) repeat units linked by phosphodiester bonds. There are two types of teichoic acids: wall teichoic acid (WTA), which is attached to peptidoglycan by a disaccharide linkage unit, and lipoteichoic acid (LTA), which is attached to the plasma membrane by the Glc-DAG anchor. The repat units of both WTA and LTA may further be modified by glycosyl residues and/or D-alanine esters, generating structural variations.
